Cardiolipin Biosynthesis CL(16:0/16:1(9Z)/18:2(9Z,12Z)/18:2(9Z,12Z)) (SMP0077283, PW078299)

Organism: Bos taurus
Category: Metabolic

Description:
Cardiolipin (CL) is an important component of the inner mitochondrial membrane where it constitutes about 20% of the total lipid composition. It is essential for the optimal function of numerous enzymes that are involved in mitochondrial energy metabolism. (Wikipedia) Cardiolipin biosynthesis occurs mainly in the mitochondria, but there also exists an alternative synthesis route for CDP-diacylglycerol that takes place in the endoplasmic reticulum. This second route may supplement this pathway. All membrane-localized enzymes are coloured dark green in the image. First, dihydroxyacetone phosphate (or glycerone phosphate) from glycolysis is used by the cytosolic enzyme glycerol-3-phosphate dehydrogenase [NAD(+)] to synthesize sn-glycerol 3-phosphate. Second, the mitochondrial outer membrane enzyme glycerol-3-phosphate acyltransferase esterifies an acyl-group to the sn-1 position of sn-glycerol 3-phosphate to form 1-acyl-sn-glycerol 3-phosphate (lysophosphatidic acid or LPA). Third, the enzyme 1-acyl-sn-glycerol-3-phosphate acyltransferase converts LPA into phosphatidic acid (PA or 1,2-diacyl-sn-glycerol 3-phosphate) by esterifying an acyl-group to the sn-2 position of the glycerol backbone. PA is then transferred to the inner mitochondrial membrane to continue cardiolipin synthesis. Fourth, magnesium-dependent phosphatidate cytidylyltransferase catalyzes the conversion of PA into CDP-diacylglycerol. Fifth, CDP-diacylglycerol--glycerol-3-phosphate 3-phosphatidyltransferase synthesizes phosphatidylglycerophosphate (PGP). Sixth, phosphatidylglycerophosphatase and protein-tyrosine phosphatase dephosphorylates PGP to form phosphatidylglycerol (PG). Last, cardiolipin synthase catalyzes the synthesis of cardiolipin by transferring a phosphatidyl group from a second CDP-diacylglycerol to PG. It requires a divalent metal cation cofactor.

Proteins:
Glycerol-3-phosphate dehydrogenase [NAD(+)], cytoplasmic (GPD1, Q5EA88); Phosphatidate cytidylyltransferase 2 (CDS2, A0JNC1); Dihydroxyacetone phosphate acyltransferase (GNPAT, A4IF87); CDP-diacylglycerol--glycerol-3-phosphate 3-phosphatidyltransferase, mitochondrial (PGS1, Q2KJ28); CRLS1 protein (CRLS1, A5PJS7); Protein tyrosine phosphatase, mitochondrial 1 (PTPMT1, Q2NKZ7); 1-acyl-sn-glycerol-3-phosphate acyltransferase delta (AGPAT4, Q5E9R2)

Metabolites:
CDP-DG(16:0/16:1(9Z)); CDP-DG(18:2(9Z,12Z)/18:2(9Z,12Z)); CL(16:0/16:1(9Z)/18:2(9Z,12Z)/18:2(9Z,12Z)); Coenzyme A; Cytidine monophosphate; Cytidine triphosphate; Dihydroxyacetone phosphate; Glycerol 3-phosphate; Hydrogen Ion; LPA(16:0/0:0); NAD; NADH; PA(16:0/16:1(9Z)); PG(16:0/16:1(9Z)); PGP(16:0/16:1(9Z)); Palmitoleyl-CoA; Palmityl-CoA; Phosphate; Pyrophosphate; Water

Steps:
1. NADH + Dihydroxyacetone phosphate + Hydrogen Ion => NAD + Glycerol 3-phosphate; catalyst: Glycerol-3-phosphate dehydrogenase [NAD(+)], cytoplasmic (GPD1)
2. Palmityl-CoA + Glycerol 3-phosphate => Coenzyme A + LPA(16:0/0:0); catalyst: Dihydroxyacetone phosphate acyltransferase (GNPAT)
3. LPA(16:0/0:0) + Palmitoleyl-CoA => Coenzyme A + PA(16:0/16:1(9Z)); catalyst: 1-acyl-sn-glycerol-3-phosphate acyltransferase delta (AGPAT4)
4. Transport: PA(16:0/16:1(9Z)) [Mitochondrial Outer Membrane] => PA(16:0/16:1(9Z)) [Mitochondrial Inner Membrane]
5. Cytidine triphosphate + PA(16:0/16:1(9Z)) => CDP-DG(16:0/16:1(9Z)) + Pyrophosphate; catalyst: Phosphatidate cytidylyltransferase 2 (CDS2); EC 2.7.7.41
6. CDP-DG(16:0/16:1(9Z)) + Glycerol 3-phosphate => PGP(16:0/16:1(9Z)) + Cytidine monophosphate; catalyst: CDP-diacylglycerol--glycerol-3-phosphate 3-phosphatidyltransferase, mitochondrial (PGS1); EC 2.7.8.5
7. PGP(16:0/16:1(9Z)) + Water => PG(16:0/16:1(9Z)) + Phosphate; catalyst: Protein tyrosine phosphatase, mitochondrial 1 (PTPMT1)
8. PG(16:0/16:1(9Z)) + CDP-DG(18:2(9Z,12Z)/18:2(9Z,12Z)) => Cytidine monophosphate + CL(16:0/16:1(9Z)/18:2(9Z,12Z)/18:2(9Z,12Z)); catalyst: CRLS1 protein (CRLS1)

Linked pathways:
Glycolysis via Dihydroxyacetone phosphate